One subsystem of cv_C_griseus (natJimenez/eukaryo_methods), a genome-scale metabolic model of an organism or community that the file does not name: 4 reactions and 10 genes.
The model file names no subsystems; reactions are grouped by the subsystem or pathway that their identifiers have in BiGG, VMH, KEGG or MetaCyc, so a group may be only a fragment of its pathway.

reaction | equation | compartment | EC | gene rule | PMID
Hexokinase (D-glucose:ATP) | ATP + D-Glucose => ADP + D-Glucose 6-phosphate + H+ | cytosol | 2.7.1.1, 2.7.1.2 | EGV93783_1 or EGV93784_1 or EGV96489_1 or EGW02420_1 or EGW08626_1 | -
1D-myo-inositol-3-phosphate lyase (isomerizing) | D-Glucose 6-phosphate <=> 1D-myo-Inositol 3-phosphate | cytosol | 5.5.1.4 | EGV97439_1 | -
1D-myo-Inositol 3-phosphate phosphohydrolase | H2O + 1D-myo-Inositol 3-phosphate => Myo-Inositol + Phosphate | cytosol | 3.1.3.25 | EGV92069_1 or EGV98854_1 or EGW00716_1 | -
Inositol 2-dehydrogenase | Myo-Inositol + Nicotinamide adenine dinucleotide => 2-Inosose + H+ + Nicotinamide adenine dinucleotide - reduced | cytosol | 1.1.1.18 | EGV92883_1 | -

Genes: EGV93783_1, EGV93784_1, EGV96489_1, EGW02420_1, EGW08626_1, EGV92883_1, EGV92069_1, EGV98854_1, EGW00716_1, EGV97439_1

Subsystem: Streptomycin biosynthesis